Purine Metabolism in Klebsiella pneumoniae strain KP12777
Subsystem of iYL1228 strain model KP12777, a genome-scale metabolic model of Klebsiella pneumoniae strain KP12777. It holds 6 reactions and 9 genes.

1. Adenine deaminase, EC 3.5.4.2
   Adenine + H2O + H+ => Hypoxanthine + Ammonium  (cytosol)
   Genes: ade [KPN_02554]

2. Xanthine dehydrogenase, EC 1.17.1.4
   H2O + NAD+ + Xanthine => H+ + NADH + Urate C5H4N4O3  (cytosol)
   Genes: KPN_01661

3. Uricase, EC 1.7.3.3
   2 H2O + O2 + Urate C5H4N4O3 => Allantoin + CO2 + Hydrogen peroxide  (cytosol)
   Genes: KPN_01663 and KPN_01666 and KPN_01665 and KPN_01788

4. Allantoinase, EC 3.5.2.5
   Allantoin + H2O => Allantoate + H+  (cytosol)
   Genes: KPN_01787

5. Allantoate amidohydrolase, EC 3.5.3.9
   Allantoate + 2 H2O + 2 H+ => CO2 + 2 Ammonium + (-)-Ureidoglycolate  (cytosol)
   Genes: KPN_01761

6. Ureidoglycolate hydrolase, EC 3.5.1.116, 3.5.3.19
   H2O + 2 H+ + (-)-Ureidoglycolate => CO2 + Glyoxylate + 2 Ammonium  (cytosol)
   Genes: KPN_01762

Genes: ade, KPN_01761, KPN_01787, KPN_01762, KPN_01663, KPN_01666, KPN_01665, KPN_01788, KPN_01661